One subsystem of SRR9220044.asm1 (Gibbons-Lab/2021_microbiome_course_data), a genome-scale metabolic model of an organism or community that the file does not name: 18 reactions and 13 genes.
The model file names no subsystems; reactions are grouped by the subsystem or pathway that their identifiers have in BiGG, VMH, KEGG or MetaCyc, so a group may be only a fragment of its pathway.

1. Aldehyde dehydrogenase  propanal  NAD
   H2O + NAD+ + Propanal => 2 H+ + NADH + Propionate (n-C3:0)  (cytosol)
   Genes: k141_151_20
   MetaNetX MNXR95751

2. Aldehyde dehydrogenase  aminoacetaldehyde  NAD
   Aminoacetaldehyde C2H5NO + H2O + NAD+ => Glycine + 2 H+ + NADH  (cytosol)
   Genes: k141_151_20
   MetaNetX MNXR95752

3. Aldehyde dehydrogenase  methylmalonate semialdehyde  NAD
   H2O + S Methylmalonate semialdehyde + NAD+ => 2 H+ + Methylmalonate + NADH  (cytosol)
   Genes: k141_151_20
   MetaNetX MNXR95756

4. Aldehyde dehydrogenase  hexanal  NAD, EC 1.2.1.3, 1.2.1.36, 1.2.1.48, 1.2.1.5
   H2O + Hexanal + NAD+ => 2 H+ + Hexanoate (n-C6:0) + NADH  (cytosol)
   Genes: k141_151_20
   MetaNetX MNXR95758

5. Arabinose reductase, EC 1.1.1.2, 1.1.1.21
   L-Arabinose + H+ + NADPH <=> L Arabinitol + NADP+  (cytosol)
   Genes: k141_69_25
   MetaNetX MNXR95911

6. Beta glucosidase  cellobiose, EC 3.2.1.21, 3.2.1.74
   Cellobiose + H2O => 2 D-Glucose  (extracellular space)
   Genes: k141_166_57 or k141_200_26
   KEGG R00306, R06104; MetaNetX MNXR96241

7. Beta glucosidase  methyl alpha D glucoside, EC 3.2.1.21
   H2O + Alpha Methyl D glucoside => D-Glucose + Methanol  (extracellular space)
   Genes: k141_166_57
   MetaNetX MNXR142673

8. Beta glucosidase, EC 3.2.1.21
   H2O + Beta Methylglucoside => D-Glucose + Methanol  (extracellular space)
   Genes: k141_166_57
   MetaNetX MNXR96248

9. FORAMD, EC 3.5.1.49
   Formamide + H2O => Formate + Ammonium  (cytosol)
   Genes: k141_143_22
   Rhea 21948, 21949; KEGG R00524; MetaNetX MNXR99615

10. Galactarate dehydratase, EC 4.2.1.42
   D Galactarate => 5 Dehydro 4 deoxy D glucarate + H2O  (cytosol)
   Genes: k141_203_18
   Rhea 16005, 16006; KEGG R05608; MetaNetX MNXR99955

11. 5 dehydro 4 deoxyglucarate aldolase, EC 4.1.2.20
   5 Dehydro 4 deoxy D glucarate => 2 Hydroxy 3 oxopropanoate + Pyruvate  (cytosol)
   Rhea 27726, 27727; KEGG R02754; MetaNetX MNXR100219

12. 2 hydroxy 3 oxopropionate reductase  NAD, EC 1.1.1.60
   (R)-Glycerate + NAD+ <=> 2 Hydroxy 3 oxopropanoate + H+ + NADH  (cytosol)
   Genes: k141_141_50
   Rhea 18845, 18846; KEGG R01745; MetaNetX MNXR100682

13. Glyoxalate carboligase, EC 4.1.1.47
   2 Glyoxylate + H+ => 2 Hydroxy 3 oxopropanoate + CO2  (cytosol)
   Genes: k141_127_5
   Rhea 10136, 10137; KEGG R00013; MetaNetX MNXR100303

14. Gluconokinase, EC 2.7.1.12
   ATP + D Gluconate <=> 6-Phospho-D-gluconate + ADP + H+  (cytosol)
   Genes: k141_96_18
   Rhea 19433, 19434; KEGG R01737; MetaNetX MNXR100390

15. Inositol catabolic reactions  lumped
   2-Inosose + ATP => ADP + Dihydroxyacetone phosphate + 2 H+ + Malonate semialdehyde  (cytosol)
   Genes: k141_127_5 and k141_52_10
   MetaNetX MNXR100843

16. Maltodextrin glucosidase  dextrin
   Dextrin + 2 H2O => 2 D-Glucose  (cytosol)
   Genes: k141_149_10
   MetaNetX MNXR101624

17. B phosphoglucomutase, EC 5.4.2.6
   Beta D glucose 6 phosphate <=> Beta D Glucose 1 phosphate  (cytosol)
   Genes: k141_31_55
   Rhea 20113, 20114; KEGG R02728; MetaNetX MNXR102549

18. Salicin 6 phosphate glucohydrolase, EC 3.2.1.86
   H2O + Salicin 6-phosphate => 2 Hydroxymethyl phenol + D-Glucose 6-phosphate  (cytosol)
   Genes: k141_166_56 or k141_166_57 or (k141_166_56 and k141_166_57)
   MetaNetX MNXR95104

Subsystem: Carbohydrates and related molecules